diethylphosphate degradation in an organism or community that the file does not name
Subsystem of GCA_900475675.1 (dienerlab/2026_strain_course), a genome-scale metabolic model of an organism or community that the file does not name. It holds 5 reactions and 1 gene.

1. Glycerone phosphate phosphohydrolase (alkaline optimum), EC 3.1.3.1
   H2O + Glycerone-phosphate -> Phosphate + Glycerone  (cytosol)

2. thiamin monophosphate phosphohydrolase, EC 3.1.3.100
   H2O + Thiamine phosphate -> Phosphate + Thiamin  (cytosol)
   Genes: LS483403_1_1558

3. 4-Nitrophenyl phosphate phosphohydrolase, EC 3.1.3.1
   H2O + 4-Nitrophenyl phosphate -> Phosphate + PNP  (cytosol)

4. 2-Amino-4-hydroxy-6-(erythro-1,2,3-trihydroxypropyl) dihydropteridine triphosphate phosphohydrolase (alkaline optimum), EC 3.1.3.1
   3 H2O + 7,8-Dihydroneopterin 3'-triphosphate -> 3 Phosphate + 2 H+ + Dihydroneopterin  (cytosol)

5. alkaline phosphatase, EC 3.1.3.1
   H2O + ethylphosphate -> Phosphate + Ethanol  (cytosol)